One subsystem of 2702.331 (emmamglass/Gardnerella_Pangenome), a genome-scale metabolic model of Gardnerella vaginalis: 4 reactions and 1 gene.
The model file names no subsystems; reactions are grouped by the subsystem or pathway that their identifiers have in BiGG, VMH, KEGG or MetaCyc, so a group may be only a fragment of its pathway.
Gene identifiers with a prefix, such as gvg:HMPREF0421_20796, appear to be sequence matches in KEGG and can belong to other species.

reaction | equation | compartment | EC | gene rule | PMID
1D-myo-Inositol 4-phosphate phosphohydrolase | Inositol 4-phosphate + H2O => Phosphate + L-Inositol | cytosol | 3.1.3.25 | gvg:HMPREF0421_20796 | -
CDPdiacylglycerol:myo-inositol 3-phosphatidyltransferase | L-Inositol + CDP-diacylglycerol <=> 1-Phosphatidyl-myo-inositol + CMP + H+ | cytosol | 2.7.8.11 | - | -
1-Phosphatidyl-D-myo-inositol inositolphosphohydrolase | H2O + 1-Phosphatidyl-myo-inositol <=> H+ + Inositol 1-phosphate + 1,2-Diacyl-sn-glycerol | cytosol | 3.1.4.3, 4.6.1.13 | - | -
1D-myo-Inositol 1-phosphate phosphohydrolase | Inositol 1-phosphate + H2O => L-Inositol + Phosphate | cytosol | 3.1.3.25 | gvg:HMPREF0421_20796 | -

Subsystem: Inositol phosphate metabolism